1950683.0 (lanl/friendlyNets): Valine, leucine and isoleucine degradation
Organism: Bacteroidales bacterium UBA6360
18 reactions and 11 genes.
The model file names no subsystems; reactions are grouped by the subsystem or pathway that their identifiers have in BiGG, VMH, KEGG or MetaCyc, so a group may be only a fragment of its pathway.

1. Propanoyl-CoA:carbon-dioxide ligase (ADP-forming) (rxn01355_c0), EC 6.4.1.3
   Propionyl-CoA + ATP + H2CO3 → D-methylmalonyl-CoA + ADP + Phosphate + H+  (cytosol)
   Genes: MDA3823438.1 or MDA3823136.1

2. Methylmalonyl-CoA epimerase (rxn01996_c0), EC 5.1.99.1
   L-methylmalonyl-CoA ⇌ D-methylmalonyl-CoA  (cytosol)
   Genes: MDA3823480.1

3. 2-methylpropanoyl-CoA:enzyme N6-(dihydrolipoyl)lysine S-(2-methylpropanoyl)transferase (rxn01925_c0), EC 2.3.1.168
   Dihydrolipoamide + Isobutyryl-CoA ⇌ CoA + S-(2-Methylpropionyl)-dihydrolipoamide  (cytosol)
   Genes: MDA3823079.1

4. rxn07431 (rxn07431_c0), EC 1.2.4.4
   Lipoamide + 2-Methyl-1-hydroxypropyl-TPP ⇌ TPP + S-(2-Methylpropionyl)-dihydrolipoamide  (cytosol)
   Genes: MDA3822475.1 and MDA3822475.1

5. rxn07434 (rxn07434_c0), EC 1.2.4.4
   3MOP + TPP + H+ → 2-Methyl-1-hydroxybutyl-TPP + CO2  (cytosol)
   Genes: MDA3822475.1 and MDA3822475.1

6. rxn07435 (rxn07435_c0), EC 1.2.4.4
   Lipoamide + 2-Methyl-1-hydroxybutyl-TPP ⇌ S-(2-Methylbutanoyl)-dihydrolipoamide-E + TPP  (cytosol)
   Genes: MDA3822475.1 and MDA3822475.1

7. rxn07433 (rxn07433_c0), EC 1.2.4.4
   3-Methyl-1-hydroxybutyl-TPP + Lipoamide ⇌ S-(3-Methylbutanoyl)-dihydrolipoamide-E + TPP  (cytosol)
   Genes: MDA3822475.1 and MDA3822475.1

8. rxn07430 (rxn07430_c0), EC 1.2.4.4
   TPP + H+ + 3-Methyl-2-oxobutanoate → CO2 + 2-Methyl-1-hydroxypropyl-TPP  (cytosol)
   Genes: MDA3822475.1 and MDA3822475.1

9. rxn07432 (rxn07432_c0), EC 1.2.4.4
   TPP + H+ + 4MOP → CO2 + 3-Methyl-1-hydroxybutyl-TPP  (cytosol)
   Genes: MDA3822475.1 and MDA3822475.1

10. 3-methylbutanoyl-CoA:enzyme N6-(dihydrolipoyl)lysine S-(3-methylbutanoyl)transferase (rxn06586_c0), EC 2.3.1.168
   Isovaleryl-CoA + Dihydrolipoamide ⇌ CoA + S-(3-Methylbutanoyl)-dihydrolipoamide-E  (cytosol)
   Genes: MDA3823079.1

11. (S)-2-methylbutanoyl-CoA:enzyme N6-(dihydrolipoyl)lysine S-(2-methylbutanoyl)transferase (rxn06335_c0), EC 2.3.1.168
   2-Methylbutyryl-CoA + Dihydrolipoamide ⇌ CoA + S-(2-Methylbutanoyl)-dihydrolipoamide-E  (cytosol)
   Genes: MDA3823079.1

12. (S)-3-Hydroxy-3-methylglutaryl-CoA hydro-lyase (trans-3-methylglutaconyl-CoA-forming) (rxn01504_c0), EC 4.2.1.18
   HMG-CoA ⇌ 3-Methylglutaconyl-CoA + H2O  (cytosol)
   Genes: MDA3823534.1

13. L-Isoleucine:2-oxoglutarate aminotransferase (rxn01575_c0), EC 2.6.1.42
   L-Isoleucine + 2-Oxoglutarate ⇌ L-Glutamate + 3MOP  (cytosol)
   Genes: MDA3822937.1

14. L-Valine:2-oxoglutarate aminotransferase (rxn00903_c0), EC 2.6.1.42, 2.6.1.6
   L-Valine + 2-Oxoglutarate ⇌ L-Glutamate + 3-Methyl-2-oxobutanoate  (cytosol)
   Genes: MDA3822937.1

15. L-Leucine:2-oxoglutarate aminotransferase (rxn00806_c0), EC 2.6.1.42, 2.6.1.6, 2.6.1.67
   2-Oxoglutarate + L-Leucine ⇌ 4MOP + L-Glutamate  (cytosol)
   Genes: MDA3822937.1

16. (R)-Methylmalonyl-CoA CoA-carbonylmutase (rxn00602_c0), EC 5.4.99.2
   L-methylmalonyl-CoA ⇌ Succinyl-CoA  (cytosol)
   Genes: MDA3823739.1 or MDA3823738.1

17. 3-Methylcrotonoyl-CoA:carbon-dioxide ligase (ADP-forming) (rxn02889_c0), EC 6.4.1.4
   Dimethylacryloyl-CoA + ATP + H2CO3 → ADP + Phosphate + H+ + 3-Methylglutaconyl-CoA  (cytosol)
   Genes: MDA3823533.1

18. acetyl-CoA:propanoyl-CoA 2-C-acetyltransferase (rxn00676_c0), EC 2.3.1.16, 2.3.1.9
   Acetyl-CoA + Propionyl-CoA ⇌ 2-Methylacetoacetyl-CoA + CoA  (cytosol)
   Genes: MDA3822261.1

Genes: MDA3822475.1, MDA3823438.1, MDA3823136.1, MDA3823079.1, MDA3823534.1, MDA3822937.1, MDA3823480.1, MDA3823739.1, MDA3823738.1, MDA3823533.1, MDA3822261.1